Lipopolysaccharide biosynthesis - Selenomonas sp. oral taxon 136
KEGG pathway selo00540
Organism: Selenomonas sp. oral taxon 136 (Prokaryotes > Bacteria > other Bacillota > Selenomonas)
Projected from a reference pathway through KEGG orthologs, so not all of it need apply to this organism.
Class: Metabolism > Glycan biosynthesis and metabolism

Lipopolysaccharide (LPS) is the major component of the outer membrane of Gram-negative bacteria consisting of three domains: a hydrophobic anchor called lipid A, a non-repeating core oligosaccharide (OS) and a repetitive glycan polymer called O-antigen or O-polysaccharide (O-PS). The enzymes for the biosynthesis of lipid A are well conserved among Gram-negative bacterial species. The core OS connecting lipid A with O-antigen is divided into inner and outer parts. Five core types, K-12 and R1-R4, are identified in Escherichia coli, with the common inner part composed of Kdo (ketodeoxyoctulosonic acid) and Hep (heptose) residues and the outer part made of various sugar residues. O-antigen is the most variable part used for serotyping of pathogenic Escherichia coli, where about 170 types are known. All three domains are involved in toxicity, pathogenicity, antimicrobial resistance and other activities.

KDO2-lipid A biosynthesis, Raetz pathway, LpxL-LpxM type (module M00060, partly present):
1) UDP-N-acetyl-alpha-D-glucosamine => UDP-3-O-(3-hydroxytetradecanoyl)-N-acetylglucosamine. (3R)-3-Hydroxytetradecanoyl-[acyl-carrier protein] + UDP-N-acetyl-alpha-D-glucosamine <=> Acyl-carrier protein + UDP-3-O-(3-hydroxytetradecanoyl)-N-acetylglucosamine (R04567, EC 2.3.1.129). Catalysed by UDP-N-acetylglucosamine acyltransferase: AXE86_03330.
2) UDP-3-O-(3-hydroxytetradecanoyl)-N-acetylglucosamine => UDP-3-O-(3-hydroxytetradecanoyl)-D-glucosamine. UDP-3-O-(3-hydroxytetradecanoyl)-N-acetylglucosamine + H2O <=> UDP-3-O-(3-hydroxytetradecanoyl)-D-glucosamine + Acetate (R04587, EC 3.5.1.108). Catalysed by UDP-3-O-[3-hydroxymyristoyl] N-acetylglucosamine deacetylase: AXE86_03340.
3) UDP-3-O-(3-hydroxytetradecanoyl)-D-glucosamine => UDP-2,3-bis(3-hydroxytetradecanoyl)glucosamine. UDP-3-O-(3-hydroxytetradecanoyl)-D-glucosamine + (3R)-3-Hydroxytetradecanoyl-[acyl-carrier protein] <=> UDP-2,3-bis(3-hydroxytetradecanoyl)glucosamine + Acyl-carrier protein (R04550, EC 2.3.1.191). Catalysed by UDP-3-O-[3-hydroxymyristoyl] glucosamine N-acyltransferase: AXE86_08090.
4) UDP-2,3-bis(3-hydroxytetradecanoyl)glucosamine => Lipid X. UDP-2,3-bis(3-hydroxytetradecanoyl)glucosamine + H2O <=> UMP + Lipid X (R04549, EC 3.6.1.54). Catalysed by UDP-2,3-diacylglucosamine hydrolase: AXE86_03325.
5) UDP-2,3-bis(3-hydroxytetradecanoyl)glucosamine + Lipid X => Lipid A disaccharide. UDP-2,3-bis(3-hydroxytetradecanoyl)glucosamine + Lipid X <=> UDP + Lipid A disaccharide (R04606, EC 2.4.1.182). Catalysed by lipid-A-disaccharide synthase: AXE86_03320.
6) Lipid A disaccharide => 2,3,2'3'-Tetrakis(3-hydroxytetradecanoyl)-D-glucosaminyl-1,6-beta-D-glucosamine 1,4'-bisphosphate. Reaction R04657. No gene is listed for this step.
7) 2,3,2'3'-Tetrakis(3-hydroxytetradecanoyl)-D-glucosaminyl-1,6-beta-D-glucosamine 1,4'-bisphosphate => 3-Deoxy-D-manno-octulosonyl-lipid IV(A). 2,3,2'3'-Tetrakis(3-hydroxytetradecanoyl)-D-glucosaminyl-1,6-beta-D-glucosamine 1,4'-bisphosphate + CMP-3-deoxy-D-manno-octulosonate <=> 3-Deoxy-D-manno-octulosonyl-lipid IV(A) + CMP (R04658, EC 2.4.99.12). Catalysed by 3-deoxy-D-manno-octulosonic-acid transferase: AXE86_03310.
8) 3-Deoxy-D-manno-octulosonyl-lipid IV(A) => KDO2-lipid IVA. 3-Deoxy-D-manno-octulosonyl-lipid IV(A) + CMP-3-deoxy-D-manno-octulosonate <=> KDO2-lipid IVA + CMP (R05074, EC 2.4.99.13). Catalysed by 3-deoxy-D-manno-octulosonic-acid transferase: AXE86_03310.
9) KDO2-lipid IVA => Lauroyl-KDO2-lipid IV(A). Dodecanoyl-[acyl-carrier protein] + KDO2-lipid IVA <=> Lauroyl-KDO2-lipid IV(A) + Acyl-carrier protein (R05146, EC 2.3.1.241). Catalysed by Kdo2-lipid IVA lauroyltransferase/acyltransferase: AXE86_03285, AXE86_08095.
10) Lauroyl-KDO2-lipid IV(A) => KDO2-lipid A. Reaction R05075. No gene is listed for this step.

Further reactions:
  Lipid IVB => Deacyl-lipid IVB. Lipid IVB + H2O <=> Deacyl-lipid IVB + (R)-3-Hydroxymyristic acid (R12198, EC 3.1.1.-). Catalysed by lipid A 3-O-deacylase: AXE86_03635.
  2,3,2'3'-Tetrakis(3-hydroxytetradecanoyl)-D-glucosaminyl-1,6-beta-D-glucosamine 1,4'-bisphosphate => Deacyl-lipid IVA. 2,3,2'3'-Tetrakis(3-hydroxytetradecanoyl)-D-glucosaminyl-1,6-beta-D-glucosamine 1,4'-bisphosphate + H2O <=> Deacyl-lipid IVA + (R)-3-Hydroxymyristic acid (R12199, EC 3.1.1.-). Catalysed by lipid A 3-O-deacylase: AXE86_03635.
  Octadecanoyl-[acyl-carrier protein] + H. pylori KDO2-lipid IVA <=> Stearoyl-KDO2-lipid IVA + Acyl-carrier protein (R12193, EC 2.3.1.-). Catalysed by Kdo2-lipid IVA lauroyltransferase/acyltransferase: AXE86_03285, AXE86_08095.
  3-Deoxy-D-manno-octulosonyl-lipid IV(A) + CMP-3-deoxy-D-manno-octulosonate <=> Di[3-deoxy-D-manno-octulosonyl]-lipid IV(A) + CMP (R06285, EC 2.4.99.13). Catalysed by 3-deoxy-D-manno-octulosonic-acid transferase: AXE86_03310.

Other genes on the map:
  AXE86_04710: lipopolysaccharide heptosyltransferase I [K02841; EC 2.4.99.23]
  AXE86_04705: heptosyltransferase [K02843; EC 2.4.99.24]
  AXE86_06325: sulfatase [K19353; EC 2.7.8.-]
